One subsystem of 2702.452 (emmamglass/bacterialvaginosis_interactions), a genome-scale metabolic model of Gardnerella vaginalis: 14 reactions and 20 genes.
The model file names no subsystems; reactions are grouped by the subsystem or pathway that their identifiers have in BiGG, VMH, KEGG or MetaCyc, so a group may be only a fragment of its pathway.
Gene identifiers with a prefix, such as gvg:HMPREF0421_20297, appear to be sequence matches in KEGG and can belong to other species.

1. Gluconokinase, EC 2.7.1.12
   GLCN + ATP ⇌ 6-Phospho-D-gluconate + ADP + H+  (cytosol)
   Genes: gvg:HMPREF0421_20297

2. Phosphogluconate Dehydrogenase (Decarboxylating), EC 1.1.1.351, 1.1.1.44
   NADP + 6-Phospho-D-gluconate ⇌ D-Ribulose5-phosphate + NADPH + CO2  (cytosol)
   Genes: snu:SPNA45_01674 or gvg:HMPREF0421_21329 or gvg:HMPREF0421_20299

3. 5-phosphoribose isomerase, EC 5.3.1.6
   ribose-5-phosphate ⇌ D-Ribulose5-phosphate  (cytosol)
   Genes: gvh:HMPREF9231_1170

4. Erythrose-4-Phosphate Epimerase, EC 5.1.3.1
   D-Ribulose5-phosphate ⇌ D-Xylulose5-phosphate  (cytosol)
   Genes: gvh:HMPREF9231_0758

5. Transketolase, EC 2.2.1.1
   D-Xylulose5-phosphate + alpha-D-Ribose 5-phosphate ⇌ Glyceraldehyde3-phosphate + Sedoheptulose7-phosphate  (cytosol)
   Genes: apv:Apar_0129 or gva:HMPREF0424_0902

6. D-Fructose 6-phosphate:D-glyceraldehyde-3-phosphate glycolaldehyde transferase, EC 2.2.1.1
   D-Xylulose5-phosphate + D-Erythrose4-phosphate ⇌ Glyceraldehyde3-phosphate + 6-O-phosphonato-beta-D-fructofuranose  (cytosol)
   Genes: apv:Apar_0129 or gva:HMPREF0424_0902

7. Transaldolase, EC 2.2.1.2
   Glyceraldehyde3-phosphate + Sedoheptulose7-phosphate ⇌ D-fructose-6-phosphate + D-Erythrose4-phosphate  (cytosol)
   Genes: gvg:HMPREF0421_20790

8. D-Xylulose 5-Phosphate D-Glyceraldehyde-3-Phosphate-Lyase (Adding Phosphate; Acetyl-Phosphate-Forming), EC 4.1.2.22, 4.1.2.9
   Phosphate + D-Xylulose5-phosphate → H2O + Glyceraldehyde3-phosphate + Acetylphosphate  (cytosol)
   Genes: gva:HMPREF0424_0625

9. 6-Phosphogluconolactonase, EC 3.1.1.31
   H2O + 6-phospho-D-glucono-1-5-lactone ⇌ H+ + 6-Phospho-D-gluconate  (cytosol)
   Genes: gvg:HMPREF0421_21328

10. 6-phosphoglucose dehydrogenase, EC 1.1.1.49
   beta-D-Glucose 6-phosphate + NADP ⇌ 6-phospho-D-glucono-1-5-lactone + NADPH + H+  (cytosol)
   Genes: gvg:HMPREF0421_21326

11. Ribokinase, EC 2.7.1.15
   ATP + D-Ribose ⇌ ribose-5-phosphate + ADP + H+  (cytosol)
   Genes: hbo:Hbor_09670 or gvh:HMPREF9231_0377 or phau:PH4a_17015 or acac:EYQ97_09265

12. 5-phosphoribose pyrophosphorylase, EC 2.7.6.1
   ATP + ribose-5-phosphate ⇌ AMP + H+ + PRPP  (cytosol)
   Genes: gvh:HMPREF9231_0708 or gvh:HMPREF9231_0378

13. Deoxyribokinase, EC 2.7.1.15
   deoxyribose-5-phosphate + ADP + H+ ⇌ Thyminose + ATP  (cytosol)
   Genes: hbo:Hbor_09670 or gvh:HMPREF9231_0377 or phau:PH4a_17015 or acac:EYQ97_09265

14. Phosphoglucomutase, EC 5.4.2.2, 5.4.2.7
   Ribose 1-phosphate ⇌ alpha-D-Ribose 5-phosphate  (cytosol)
   Genes: gva:HMPREF0424_0298 or stur:STURON_00823

Subsystem: Pentose phosphate pathway